Histidine metabolism in Gluconobacter oxydans H24
Subsystem of Path2Models BMID000000142172, a genome-scale metabolic model of Gluconobacter oxydans H24. It holds 9 reactions and 11 genes.
The model assigns no subsystems; reactions are grouped by the KEGG pathway of their KEGG reaction, so a group may be only a fragment of its pathway. Arrows are two-way because the pipeline did not curate directions.

1. 1-(5-phospho-D-ribosyl)-ATP:diphosphate phospho-alpha-D-ribosyl-transferase, EC 2.4.2.17
   ATP + 5-phosphoribosyl diphosphate <=> diphosphate(3-) + 1-(5-phospho-D-ribosyl)-ATP  (intracellular)
   Genes: B932_1162 or B932_1704

2. Phosphoribosyl-ATP pyrophosphohydrolase, EC 3.6.1.31
   H(+) + diphosphate(3-) + 1-(5-phosphoribosyl)-5'-AMP <=> 1-(5-phospho-D-ribosyl)-ATP + H2O  (intracellular)
   Genes: B932_1884

3. 5-Amino-2-oxopentanoate:2-oxoglutarate aminotransferase, EC 2.6.1.9
   3-(imidazol-4-yl)-2-oxopropyl phosphate(2-) + L-glutamate <=> L-histidinol phosphate(1-) + 2-oxoglutarate  (intracellular)
   Genes: B932_0330 or B932_2746

4. D-erythro-1-(Imidazol-4-yl)glycerol 3-phosphate hydro-lyase, EC 4.2.1.19
   3-(imidazol-4-yl)-2-oxopropyl phosphate(2-) + H2O <=> D-erythro-1-(imidazol-4-yl)glycerol 3-phosphate(2-)  (intracellular)
   Genes: B932_1889

5. R04558, EC 2.4.2.-, 4.1.3.-
   H(+) + D-erythro-1-(imidazol-4-yl)glycerol 3-phosphate(2-) + 5-amino-1-(5-phospho-D-ribosyl)imidazole-4-carboxamide(2-) + L-glutamate <=> 5-[(5-phospho-1-deoxy-D-ribulos-1-ylimino)methylamino]-1-(5-phospho-D-ribosyl)imidazole-4-carboxamide + L-glutamine zwitterion  (intracellular)
   Genes: B932_1885 or B932_1887

6. N-(5'-Phospho-D-ribosylformimino)-5-amino-1- (5''-phospho-D-ribosyl)-4-imidazolecarboxamide ketol-isomerase, EC 5.3.1.16
   1-(5-phospho-D-ribosyl)-5-[(5-phospho-D-ribosylamino)methylideneamino]imidazole-4-carboxamide(4-) <=> 5-[(5-phospho-1-deoxy-D-ribulos-1-ylimino)methylamino]-1-(5-phospho-D-ribosyl)imidazole-4-carboxamide  (intracellular)
   Genes: B932_1886

7. 1-(5-phospho-D-ribosyl)-AMP 1,6-hydrolase, EC 3.5.4.19
   1-(5-phospho-D-ribosyl)-5-[(5-phospho-D-ribosylamino)methylideneamino]imidazole-4-carboxamide(4-) <=> 1-(5-phosphoribosyl)-5'-AMP + H2O  (intracellular)
   Genes: B932_3498

8. L-histidinal:NAD+ oxidoreductase, EC 1.1.1.23
   H2O + L-histidinal + NAD(+) <=> 2 H(+) + NADH(2-) + L-histidine zwitterion  (intracellular)
   Genes: B932_1161

9. L-Histidinol:NAD+ oxidoreductase, EC 1.1.1.23
   H(+) + NADH(2-) + L-histidinal <=> L-histidinol(1+) + NAD(+)  (intracellular)
   Genes: B932_1161

Genes: B932_1162, B932_1704, B932_1161, B932_0330, B932_2746, B932_1889, B932_1886, B932_3498, B932_1884, B932_1885, B932_1887